Lactobacillus rhamnosus strain Lrh23 (Tjmoutinho/Lactobacillus): Terpenoid backbone biosynthesis
Organism: Lacticaseibacillus rhamnosus
9 reactions and 10 genes.
The model file names no subsystems; reactions are grouped by the subsystem or pathway that their identifiers have in BiGG, VMH, KEGG or MetaCyc, so a group may be only a fragment of its pathway.

1. ATP:(R)-mevalonate 5-phosphotransferase (rxn01607_c), EC 2.7.1.36
   ATP + Mevalonic acid ⇌ ADP + H+ + 5-phosphomevalonate  (cytosol)
   Genes: 47715_._143_._peg_._1386

2. ATP:(R)-5-phosphomevalonate phosphotransferase (rxn02322_c), EC 2.7.4.2
   ATP + H+ + 5-phosphomevalonate ⇌ ADP + 5-diphosphomevalonate  (cytosol)
   Genes: 47715_._143_._peg_._1006

3. ATP:(R)-5-diphosphomevalonate carboxy-lyase (adding ATP; isopentenyl-diphosphate-forming) (rxn00829_c), EC 4.1.1.33
   ATP + 5-diphosphomevalonate → ADP + Phosphate + CO2 + Isopentenyldiphosphate  (cytosol)
   Genes: 47715_._143_._peg_._1387

4. trans,trans-Farnesyl-diphosphate:isopentenyl-diphosphate farnesyltranstransferase (rxn01486_c), EC 2.5.1.29
   Isopentenyldiphosphate + Farnesyldiphosphate → PPi + H+ + Geranylgeranyl diphosphate  (cytosol)
   Genes: (47715_._143_._peg_._1810 or 47715_._143_._peg_._2510) or 47715_._143_._peg_._1809

5. Isopentenyl-diphosphate delta3-delta2-isomerase (rxn00830_c), EC 5.3.3.2
   Isopentenyldiphosphate ⇌ DMAPP  (cytosol)
   Genes: 47715_._143_._peg_._1388

6. Dimethylallyl-diphosphate:isopentenyl-diphosphate (rxn01213_c), EC 2.5.1.1
   Isopentenyldiphosphate + DMAPP → PPi + H+ + Geranyldiphosphate  (cytosol)
   Genes: 47715_._143_._peg_._1249

7. Geranyl-diphosphate:isopentenyl-diphosphate geranyltrans-transferase (rxn01466_c), EC 2.5.1.10
   Isopentenyldiphosphate + Geranyldiphosphate → PPi + H+ + Farnesyldiphosphate  (cytosol)
   Genes: 47715_._143_._peg_._1249 or 47715_._143_._peg_._1249

8. Undecaprenyl diphosphate synthase (rxn09345_c), EC 2.5.1.31
   8 Isopentenyldiphosphate + Farnesyldiphosphate ⇌ 8 PPi + 8 H+ + Bactoprenyl diphosphate  (cytosol)
   Genes: 47715_._143_._peg_._1478

9. (R)-Mevalonate:NAD+ oxidoreductase (CoA-acetylating) (rxn01500_c), EC 1.1.1.88
   2 NAD + CoA + Mevalonic acid ⇌ 2 NADH + 2 H+ + HMG-CoA  (cytosol)
   Genes: 47715_._143_._peg_._1196

Genes: 47715_._143_._peg_._1810, 47715_._143_._peg_._2510, 47715_._143_._peg_._1809, 47715_._143_._peg_._1388, 47715_._143_._peg_._1387, 47715_._143_._peg_._1386, 47715_._143_._peg_._1196, 47715_._143_._peg_._1249, 47715_._143_._peg_._1006, 47715_._143_._peg_._1478